Phenylpropanoid biosynthesis in Acidaminococcus sp. CAG:542 (metagenomic species pangenome msp_0744)
Subsystem of Gut microbiome atlas model msp_0744, a genome-scale metabolic model of Acidaminococcus sp. CAG:542 (metagenomic species pangenome msp_0744). It holds 4 reactions.
The model file names no subsystems; reactions are grouped by the subsystem or pathway that their identifiers have in BiGG, VMH, KEGG or MetaCyc, so a group may be only a fragment of its pathway.

- H+ + 4-Coumarate → CO2 + 4-Vinylphenol in the cytosol. phenylacrylic acid decarboxylase (EC 4.1.1.-), no gene assigned.
- H+ + Caffeate → CO2 + 3,4-Dihydroxystyrene in the cytosol. rxn02415 (EC 4.1.1.-), no gene assigned.
- H2O + beta-D-Glucosyl-2-coumarinate → D-Glucose + 2-Coumarinate in the cytosol. beta-D-Glucosyl-2-coumarinate glucohydrolase (EC 3.2.1.21), no gene assigned.
- S-Adenosyl-L-methionine + 5-Hydroxyferuloyl-CoA ⇌ S-Adenosyl-homocysteine + H+ + Sinapoyl-CoA in the cytosol. S-adenosyl-L-methionine:caffeoyl-CoA 3-O-methyltransferase (EC 2.1.1.104), no gene assigned.